Fischerella-sp-NIES-3754 (paromita98/RECONSTRUCTION-OF-GENOME-SCALE-METABOLIC-MODEL): menaquinol-8 biosynthesis
Organism: an organism or community that the file does not name
3 reactions.

1. rxn04674 (rxn04674_c0), EC 2.1.1.163
   S-Adenosyl-L-methionine + Demethylphylloquinone → H+ + S-Adenosyl-homocysteine + Vitamin K1  (cytosol)

2. S-adenosylmethione:2-demthylmenaquinole methyltransferase (menaquinone 8) (rxn08130_c0), EC 2.1.1.163
   S-Adenosyl-L-methionine + 2-Demethylmenaquinol 8 → H+ + S-Adenosyl-homocysteine + Menaquinol 8  (cytosol)

3. RXN-9220 (rxn25456_c0), EC 2.1.1.163
   S-Adenosyl-L-methionine + 2-[(2E,6E,10E,14E,18E)-3,7,11,15,19,23-hexamethyltetracosa-2,6,10,14,18,22-hexaen-1-yl]naphthalene-1,4-diol → H+ + S-Adenosyl-homocysteine + Menaquinol6  (cytosol)